KBase model GCF_000225465.1: genome-scale metabolic model of Buchnera aphidicola str. Ua (Uroleucon ambrosiae)

The model has 625 reactions, 656 metabolites and 290 genes. Metabolites by compartment: cytosol 624, extracellular space 32.
The model file names no subsystems; reactions are grouped by the subsystem or pathway that their identifiers have in BiGG, VMH, KEGG or MetaCyc, so a group may be only a fragment of its pathway.

Subsystems (reactions, genes):
- Reactions with no subsystem: 142, 111
- Purine metabolism: 35, 15
- Exchange and demand reactions: 34, 0
- Fatty acid biosynthesis: 24, 3
- Pyrimidine metabolism: 23, 19
- Lipopolysaccharide biosynthesis: 18, 0
- Phenylalanine, tyrosine and tryptophan biosynthesis: 17, 14
- Porphyrin and chlorophyll metabolism: 17, 5
- Transport: 13, 6
- Transport, Inner Membrane: 13, 3
- Glycolysis / Gluconeogenesis: 12, 11
- Terpenoid backbone biosynthesis: 12, 6
- Glycine, serine and threonine metabolism: 12, 8
- Ubiquinone and other terpenoid-quinone biosynthesis: 12, 1
- Histidine metabolism: 10, 8
- Pantothenate and CoA biosynthesis: 10, 5
- Alanine, aspartate and glutamate metabolism: 10, 3
- Pentose phosphate pathway: 10, 9
- Lipopolysaccharide Biosynthesis / Recycling: 10, 0
- Cysteine and methionine metabolism: 9, 4
- Riboflavin metabolism: 9, 6
- Valine, leucine and isoleucine biosynthesis: 9, 6
- Nicotinate and nicotinamide metabolism: 9, 5
- Lysine biosynthesis: 8, 5
- One carbon pool by folate: 7, 3
- Folate biosynthesis: 7, 2
- Glycerophospholipid metabolism: 6, 0
- Peptidoglycan biosynthesis: 5, 3
- Streptomycin biosynthesis: 5, 1
- Amino sugar and nucleotide sugar metabolism: 5, 4
- Thiamine metabolism: 5, 1
- Cofactor and Prosthetic Group Biosynthesis: 4, 2
- Vitamin B6 metabolism: 4, 3
- Citrate cycle (TCA cycle): 4, 2
- Arginine and proline metabolism: 4, 1
- Glutathione metabolism: 3, 4
- Sulfur metabolism: 3, 3
- Alternate Carbon Metabolism: 3, 1
- D-Glutamine and D-glutamate metabolism: 3, 3
- Pyruvate metabolism: 3, 1
- D-Arginine and D-ornithine metabolism: 3, 0
- superpathway of chorismate metabolism: 3, 0
- beta-Alanine metabolism: 3, 0
- Cysteine Metabolism: 2, 3
- Methane metabolism: 2, 2
- Taurine and hypotaurine metabolism: 2, 2
- Inositol phosphate metabolism: 2, 1
- Carbon fixation in photosynthetic organisms: 2, 2
- Inorganic Ion Transport and Metabolism: 2, 2
- Propanoate metabolism: 2, 2
- Biotin metabolism: 2, 2
- adenosylcobalamin biosynthesis II (aerobic): 2, 1
- D-Alanine metabolism: 2, 0
- Lipid A-core biosynthesis (E. coli K-12): 2, 0
- Valine, leucine and isoleucine degradation: 2, 0
- Fatty Acid Degradation: 2, 0
- Ascorbate and aldarate metabolism: 2, 0
- (aminomethyl)phosphonate degradation: 1, 1
- Transport, Vacuolar: 1, 0
- glycerol degradation I: 1, 1
- Galactose metabolism: 1, 1
- superoxide radicals degradation: 1, 1
- Lysine degradation: 1, 0
- Oxidoreduction of electron transfer metabolites: 1, 13
- rubber biosynthesis: 1, 1
- Fructose and mannose metabolism: 1, 1
- heterolactic fermentation: 1, 1
- ATP biosynthesis: 1, 5
- Oxidative Phosphorylation: 1, 4
- superpathway of cytosolic glycolysis (plants), pyruvate dehydrogenase and TCA cycle: 1, 2
- Nucleotide Metabolism: 1, 1
- Respiration: 1, 1
- sedoheptulose bisphosphate bypass: 1, 1
- pentose phosphate pathway (oxidative branch) I: 1, 1
- Phenylalanine metabolism: 1, 1
- Transport, extracellular: 1, 0
- Fatty acid synthesis: 1, 0
- Pentose and glucuronate interconversions: 1, 0
- superpathway of phospholipid biosynthesis I (bacteria): 1, 0
- Glyoxylate and dicarboxylate metabolism: 1, 0
- L-lysine biosynthesis I: 1, 0
- Citric Acid Cycle: 1, 0
- Teichoic acid biosynthesis: 1, 0
- Biosynthesis of unsaturated fatty acids: 1, 0
- Threonine and Lysine Metabolism: 1, 0
- Fatty Acid Metabolism: 1, 0
- Valine, leucine, and isoleucine metabolism: 1, 0
- heptadecane biosynthesis: 1, 0
- superpathway of fatty acid biosynthesis initiation (E. coli): 1, 0
- Cell Envelope Biosynthesis: 1, 0
- Channel-type facilitator: 1, 0
- superpathway of purine nucleotides de novo biosynthesis II: 1, 0
- Nucleotides and nucleic acids: 1, 0
- L-leucine degradation I: 1, 0
- L-isoleucine degradation I: 1, 0
- superpathway of (Kdo)2-lipid A biosynthesis: 1, 0

Biomass reaction GramNegativeBiomass auto biomass: 35.5403 H2O + 40.1102 ATP + 0.00309647 NAD + 0.00309647 NADP + 0.00309647 CoA + 0.00309647 FAD + 0.00309647 Pyridoxal phosphate + 0.00309647 S-Adenosyl-L-methionine + 0.219088 L-Glutamate + 0.00309647 Heme + 0.00309647 Mn2+ + 0.50987 Glycine + 0.00309647 Zn2+ + 0.427934 L-Alanine + 0.135407 GTP + 0.285438 L-Lysine + 0.200831 L-Aspartate + 0.00309647 GSH + 0.00309647 Sulfate + 0.246697 L-Arginine + 0.0841036 CTP + 0.219088 L-Glutamine + 0.179456 L-Serine + 0.00309647 TPP + 0.00309647 Cu2+ + 0.127801 L-Methionine + 0.0908319 UTP + 0.00309647 Ca2+ + 0.0472019 L-Tryptophan + 0.154519 L-Phenylalanine + 0.120677 L-Tyrosine + 0.0761465 L-Cysteine + 0.00309647 Tetrahydrofolate + 0.00309647 Cl- + 0.375389 L-Leucine + 0.0242938 dATP + 0.00309647 Putrescine + 0.0792636 L-Histidine + 0.184355 L-Proline + 0.200831 L-Asparagine + 0.00309647 Co2+ + 0.352233 L-Valine + 0.211073 L-Threonine + 0.00309647 Calomide + 0.00309647 10-Formyltetrahydrofolate + 0.00309647 K+ + 0.00309647 Riboflavin + 0.00775607 dGTP + 0.00309647 Mg + 0.00309647 Spermidine + 0.241799 L-Isoleucine + 0.00309647 5-Methyltetrahydrofolate + 0.00775607 dCTP + 0.0242938 TTP + 0.00309647 Siroheme + 0.0250106 Bactoprenyl diphosphate + 0.00309647 Fe2+ + 0.00309647 fe3 + 0.00309647 ACP + 0.00309647 2-Demethylmenaquinone 8 + 0.0250106 core oligosaccharide lipid A + 0.00309647 Menaquinone 8 + 0.010648 phosphatidylethanolamine dioctadecanoyl + 0.010648 Phosphatidylglycerol dioctadecanoyl + 0.00309647 Ubiquinone-8 + 0.0250106 Peptidoglycan polymer (n subunits) + 0.010648 Diisoheptadecanoylphosphatidylethanolamine + 0.010648 Dianteisoheptadecanoylphosphatidylethanolamine + 0.010648 Diisoheptadecanoylphosphatidylglycerol + 0.010648 Dianteisoheptadecanoylphosphatidylglycerol + 0.010648 Stearoylcardiolipin (B. subtilis) + 0.010648 Isoheptadecanoylcardiolipin (B. subtilis) + 0.010648 Anteisoheptadecanoylcardiolipin (B. subtilis) + Protein biosynthesis + DNA replication + RNA transcription => 40 ADP + 39.9969 Phosphate + 0.484618 PPi + 40 H+ + 0.00309647 Dimethylbenzimidazole + 0.00309647 Cobinamide + Biomass + 0.00309647 apo-ACP + 0.0250106 Peptidoglycan polymer (n-1 subunits)